One subsystem of AGORA2 Escherichia coli HM65, a genome-scale metabolic model of Escherichia coli HM65, version 2.01: 23 reactions and 22 genes.

1. S-Adenosyl-L-methionine:zymosterol C-methyltransferase
   S-Adenosyl-L-methionine + zymosterol ⇌ S-Adenosyl-L-homocysteine + Fecosterol + H+  (cytosol)
   Genes: WP_000816232.1 or HM65_RS15960

2. S-Adenosyl-L-methionine: Cycloartenol Methyltransferase
   S-Adenosyl-L-methionine + Cycloartenol ⇌ 24-Methylenecycloartanol + S-Adenosyl-L-homocysteine + H+  (cytosol)
   Genes: WP_000816232.1 or HM65_RS15960

3. S-Adenosyl-L-methionine:cytochrome-c-L-lysine N6-methyltransferase
   Protein N6,N6-dimethyl-L-lysine + S-Adenosyl-L-methionine ⇌ Protein N6,N6,N6-trimethyl-L-lysine + S-Adenosyl-L-homocysteine  (cytosol)
   Genes: HM65_RS06830

4. S-Adenosyl-L-methionine:calmodulin-L-lysine N6-methyltransferase
   S-Adenosyl-L-methionine + Calmodulin L-lysine ⇌ S-Adenosyl-L-homocysteine + Calmodulin N6-methyl-L-lysine + H+  (cytosol)
   Genes: HM65_RS06830

5. S-adenosyl-L-methionine:16-methoxy-2,3-dihydro-3-hydroxytabersonine N-methyltransferase
   16-Methoxy-2,3-dihydro-3-hydroxytabersonine + S-Adenosyl-L-methionine ⇌ S-Adenosyl-L-homocysteine + Deacetoxyvindoline + H+  (cytosol)
   Genes: HM65_RS11705 or WP_000805459.1

6. S-Adenosyl-L-methionine:5,7,4-trihydroxyflavone 4-O-methyltransferase
   S-Adenosyl-L-methionine + Apigenin ⇌ Acacetin + S-Adenosyl-L-homocysteine + H+  (cytosol)
   Genes: WP_000098896.1 or HM65_RS00840

7. hydroxycinnamoyl-CoA:anthocyanidin 3,5-diglucoside 5-O-glucoside-6-O-hydroxycinnamoyltransferase
   Caffeoyl-CoA + Pelargonidin 3,5-di-beta-D-glucoside ⇌ CoA + H+ + Pelargonidin 3-glucoside 5-caffeoylglucoside  (cytosol)
   Genes: HM65_RS10655

8. hydroxycinnamoyl-CoA:anthocyanidin 3,5-diglucoside 5-O-glucoside-6-O-hydroxycinnamoyltransferase
   Caffeoyl-CoA + Delphinidin 3,5-diglucoside ⇌ CoA + Delphinidin 3-glucoside 5-caffoyl-glucoside + H+  (cytosol)
   Genes: HM65_RS10655

9. hydroxycinnamoyl-CoA:anthocyanidin 3,5-diglucoside 5-O-glucoside-6-O-hydroxycinnamoyltransferase
   4-coumaroyl-CoA(4-) + Pelargonidin 3,5-di-beta-D-glucoside ⇌ Pelargonidin 3-O-beta-D-glucoside 5-O-(6-coumaroyl-beta-D-glucoside) + CoA  (cytosol)
   Genes: HM65_RS10655

10. hydroxycinnamoyl-CoA:anthocyanidin 3,5-diglucoside 5-O-glucoside-6-O-hydroxycinnamoyltransferase
   4-coumaroyl-CoA(4-) + Delphinidin 3,5-diglucoside ⇌ Delphinidin 3-O-beta-D-glucoside 5-O-(6-coumaroyl-beta-D-glucoside) + CoA  (cytosol)
   Genes: HM65_RS10655

11. hydroxycinnamoyl-CoA:anthocyanidin 3,5-diglucoside 5-O-glucoside-6-O-hydroxycinnamoyltransferase
   Caffeoyl-CoA + Cyanin ⇌ Cyanidin 3-glucoside 5-caffeoylglucoside + CoA + H+  (cytosol)
   Genes: HM65_RS10655

12. hydroxycinnamoyl-CoA:anthocyanidin 3,5-diglucoside 5-O-glucoside-6-O-hydroxycinnamoyltransferase
   4-coumaroyl-CoA(4-) + Cyanin ⇌ Cyanidin 3-O-beta-D-glucoside 5-O-(6-coumaroyl-beta-D-glucoside) + CoA  (cytosol)
   Genes: HM65_RS10655

13. Kievitone-hydrate hydro-lyase
   Kievitone hydrate ⇌ H2O + Kievitone  (cytosol)
   Genes: HM65_RS13745

14. 4-Methylumbelliferyl-acetate acylhydrolase
   4-Methylumbelliferyl acetate + H2O ⇌ Acetate + H+ + Hymecromone  (cytosol)
   Genes: HM65_RS12490 or WP_000801820.1

15. Malonyl-CoA:anthranilate N-malonyltransferase
   anthranilate + Malonyl-CoA ⇌ CoA + N-Malonylanthranilate  (cytosol)
   Genes: HM65_RS11855 or WP_001186656.1

16. (R)-mandelate:NAD+ 2-oxidoreductase
   NAD+ + (R)-Mandelate ⇌ Benzoylformate + H+ + NADH  (cytosol)
   Genes: WP_000799949.1 or HM65_RS20400 or WP_001289178.1

17. quercetin:oxygen 2,3-oxidoreductase (decyclizing)
   O2 + Quercetin ⇌ 2-Protocatechoylphloroglucinolcarboxylate + carbon monoxide  (cytosol)
   Genes: WP_000639817.1

18. (R)-(+)-Citronellal:NAD+ Oxidoreductase
   H2O + NAD+ + (R)-(+)-Citronellal ⇌ Citronellate + 2 H+ + NADH  (cytosol)
   Genes: WP_000799949.1 or HM65_RS20400 or WP_001289178.1

19. (S)-(-)-Citronellal:NAD+ Oxidoreductase
   H2O + NAD+ + (S)-3,7-Dimethyloct-6-enal ⇌ Citronellate + 2 H+ + NADH  (cytosol)
   Genes: HM65_RS20400 or WP_001289178.1 or WP_000799949.1

20. thiomorpholine-3-carboxylate:NADP+ 5,6-oxidoreductase
   NADP+ + Thiomorpholine 3-carboxylate ⇌ 3,4-Dehydrothiomorpholine-3-carboxylate + H+ + NADPH  (cytosol)
   Genes: HM65_RS03330 or WP_001179443.1 or WP_001028095.1

21. thiomorpholine-3-carboxylate:NAD+ 5,6-oxidoreductase
   NAD+ + Thiomorpholine 3-carboxylate ⇌ 3,4-Dehydrothiomorpholine-3-carboxylate + H+ + NADH  (cytosol)
   Genes: WP_001179443.1 or HM65_RS03330 or WP_001028095.1

22. violaxanthin-neoxanthin isomerase (epoxide-opening)
   Violaxanthin ⇌ Neoxanthin  (cytosol)
   Genes: HM65_RS04290 or HM65_RS10940

23. violaxanthin-neoxanthin isomerase (epoxide-opening)
   9-cis-Neoxanthin ⇌ 9-cis-Violaxanthin  (cytosol)
   Genes: HM65_RS10940 or HM65_RS04290

Genes: WP_000816232.1, HM65_RS15960, HM65_RS06830, HM65_RS10655, HM65_RS13745, HM65_RS12490, WP_000801820.1, HM65_RS11855, WP_001186656.1, HM65_RS11705, WP_000805459.1, WP_000799949.1, HM65_RS20400, WP_001289178.1, WP_000639817.1, WP_000098896.1, HM65_RS00840, HM65_RS03330, WP_001179443.1, WP_001028095.1, HM65_RS04290, HM65_RS10940

Subsystem: Flavonoid, isoflavonoid, and polyphenol metabolism